AGORA 1.03 Streptococcus australis ATCC 700641: Fatty acid synthesis
Organism: Streptococcus australis ATCC 700641
107 reactions and 4 genes.

1. 3-hydroxyacyl-[acyl-carrier-protein] dehydratase (n-C12:1), EC 4.2.1.61
   (R)-3-hydroxy-cis-dodec-5-enoyl-[acyl-carrier protein] => H2O + trans-3-cis-5-dodecenoyl-[acyl-carrier protein]  (cytosol)

2. enoyl-[acyl-carrier-protein] reductase (NADH) (n-C12:1), EC 1.3.1.9
   H+ + NADH + trans-3-cis-5-dodecenoyl-[acyl-carrier protein] => cis-dodec-5-enoyl-[acyl-carrier protein] (n-C12:1) + NAD+  (cytosol)

3. 3-oxoacyl-[acyl-carrier-protein] synthase (n-C14:1), EC 2.3.1.41
   cis-dodec-5-enoyl-[acyl-carrier protein] (n-C12:1) + H+ + Malonyl-[acyl-carrier protein] => 3-oxo-cis-myristol-7-eoyl-[acyl-carrier protein] + acyl carrier protein + CO2  (cytosol)

4. acyl-[acyl-carrier-protein] synthetase  (n-C18:0), EC 6.2.1.20
   acyl carrier protein + ATP + octadecanoate (n-C18:0) => AMP + Octadecanoyl-ACP (n-C18:0ACP) + Diphosphate  (cytosol)

5. acyl-[acyl-carrier-protein] synthetase  (n-C12:0), EC 6.2.1.
   acyl carrier protein + ATP + laurate => AMP + Dodecanoyl-ACP (n-C12:0ACP) + Diphosphate  (cytosol)

6. 3-oxoacyl-[acyl-carrier-protein] synthase (n-C14:0), EC 2.3.1.86
   Dodecanoyl-ACP (n-C12:0ACP) + H+ + Malonyl-[acyl-carrier protein] => 3-Oxotetradecanoyl-[acyl-carrier protein] + acyl carrier protein + CO2  (cytosol)
   Genes: g.3629.peg.782 and g.3629.peg.262

7. 3-oxoacyl-[acyl-carrier-protein] reductase (n-C14:0), EC 1.1.1.100, 2.3.1.-, 2.3.1.85
   3-Oxotetradecanoyl-[acyl-carrier protein] + H+ + NADPH <=> (R)-3-Hydroxytetradecanoyl-[acyl-carrier protein] + NADP+  (cytosol)
   Genes: g.3629.peg.900 or g.3629.peg.738

8. 3-hydroxyacyl-[acyl-carrier-protein] dehydratase (n-C14:0), EC 2.3.1.-, 2.3.1.85, 2.3.1.86
   (R)-3-Hydroxytetradecanoyl-[acyl-carrier protein] => H2O + trans-Tetradec-2-enoyl-[acyl-carrier protein]  (cytosol)

9. enoyl-[acyl-carrier-protein] reductase (NADH) (n-C14:0), EC 2.3.1.-
   H+ + NADH + trans-Tetradec-2-enoyl-[acyl-carrier protein] => Myristoyl-ACP (n-C14:0ACP) + NAD+  (cytosol)

10. 3-oxoacyl-[acyl-carrier-protein] synthase (n-C16:0), EC 2.3.1.86
   H+ + Malonyl-[acyl-carrier protein] + Myristoyl-ACP (n-C14:0ACP) => 3-Oxohexadecanoyl-[acyl-carrier protein] + acyl carrier protein + CO2  (cytosol)
   Genes: g.3629.peg.262 and g.3629.peg.782

11. 3-oxoacyl-[acyl-carrier-protein] reductase (n-C16:0), EC 1.1.1.100, 2.3.1.-, 2.3.1.85
   3-Oxohexadecanoyl-[acyl-carrier protein] + H+ + NADPH <=> R-3-hydroxypalmitoyl-[acyl-carrier protein] + NADP+  (cytosol)
   Genes: g.3629.peg.738 or g.3629.peg.900

12. 3-hydroxyacyl-[acyl-carrier-protein] dehydratase (n-C16:0), EC 2.3.1.-, 2.3.1.85, 2.3.1.86
   R-3-hydroxypalmitoyl-[acyl-carrier protein] => H2O + trans-Hexadec-2-enoyl-[acyl-carrier protein]  (cytosol)

13. enoyl-[acyl-carrier-protein] reductase (NADH) (n-C16:0), EC 1.3.1.9
   H+ + NADH + trans-Hexadec-2-enoyl-[acyl-carrier protein] => NAD+ + Palmitoyl-ACP (n-C16:0ACP)  (cytosol)

14. 3-oxoacyl-[acyl-carrier-protein] synthase (n-C18:0), EC 2.3.1.41
   H+ + Malonyl-[acyl-carrier protein] + Palmitoyl-ACP (n-C16:0ACP) => 3-Oxooctadecanoyl-[acyl-carrier protein] + acyl carrier protein + CO2  (cytosol)
   Genes: g.3629.peg.782 and g.3629.peg.262

15. 3-oxoacyl-[acyl-carrier-protein] reductase (n-C18:0), EC 1.1.1.100
   3-Oxooctadecanoyl-[acyl-carrier protein] + H+ + NADPH <=> (R)-3-Hydroxyoctadecanoyl-[acyl-carrier protein] + NADP+  (cytosol)
   Genes: g.3629.peg.900 or g.3629.peg.738

16. 3-hydroxyacyl-[acyl-carrier-protein] dehydratase (n-C18:0), EC 2.3.1.-, 4.2.1.-, 4.2.1.61
   (R)-3-Hydroxyoctadecanoyl-[acyl-carrier protein] => H2O + trans-octadec-2-enoyl-[acyl-carrier protein]  (cytosol)

17. enoyl-[acyl-carrier-protein] reductase (NADH) (n-C18:0), EC 1.3.1.9
   H+ + NADH + trans-octadec-2-enoyl-[acyl-carrier protein] => NAD+ + Octadecanoyl-ACP (n-C18:0ACP)  (cytosol)

18. 3-hydroxy-palmetoyl-ACP synthesis
   2 H+ + Malonyl-[acyl-carrier protein] + Myristoyl-ACP (n-C14:0ACP) + NADPH => R-3-hydroxypalmitoyl-[acyl-carrier protein] + acyl carrier protein + CO2 + NADP+  (cytosol)

19. 3-hydroxyacyl-[acyl-carrier-protein] dehydratase (n-C14:1), EC 4.2.1.61
   (R)-3-hydroxy-cis-myristol-7-eoyl-[acyl-carrier protein] => H2O + trans-3-cis-7-myristoleoyl-[acyl-carrier protein]  (cytosol)

20. enoyl-[acyl-carrier-protein] reductase (NADH) (n-C14:1), EC 1.3.1.9
   H+ + NADH + trans-3-cis-7-myristoleoyl-[acyl-carrier protein] => NAD+ + cis-tetradec-7-enoyl-[acyl-carrier protein] (n-C14:1)  (cytosol)

21. 3-oxoacyl-[acyl-carrier-protein] synthase (n-C16:1), EC 2.3.1.41
   H+ + Malonyl-[acyl-carrier protein] + cis-tetradec-7-enoyl-[acyl-carrier protein] (n-C14:1) => 3-oxo-cis-palm-9-eoyl-[acyl-carrier protein] + acyl carrier protein + CO2  (cytosol)

22. 3-hydroxyacyl-[acyl-carrier-protein] dehydratase (n-C16:1), EC 4.2.1.61
   (R)-3-hydroxy-cis-palm-9-eoyl-[acyl-carrier protein] => H2O + trans-3-cis-9-palmitoleoyl-[acyl-carrier protein]  (cytosol)

23. enoyl-[acyl-carrier-protein] reductase (NADH) (n-C16:1), EC 1.3.1.9
   H+ + NADH + trans-3-cis-9-palmitoleoyl-[acyl-carrier protein] => cis-hexadec-9-enoyl-[acyl-carrier protein] (n-C16:1) + NAD+  (cytosol)

24. 3-oxoacyl-[acyl-carrier-protein] synthase (n-C18:1), EC 2.3.1.179
   H+ + cis-hexadec-9-enoyl-[acyl-carrier protein] (n-C16:1) + Malonyl-[acyl-carrier protein] => 3-oxo-cis-vacc-11-enoyl-[acyl-carrier protein] + acyl carrier protein + CO2  (cytosol)

25. 3-hydroxyacyl-[acyl-carrier-protein] dehydratase (n-C18:1), EC 4.2.1.61
   (R)-3-hydroxy-cis-vacc-11-enoyl-[acyl-carrier protein] => H2O + trans-3-cis-11-vacceoyl-[acyl-carrier protein]  (cytosol)

26. enoyl-[acyl-carrier-protein] reductase (NADH) (n-C18:1), EC 1.3.1.9
   H+ + NADH + trans-3-cis-11-vacceoyl-[acyl-carrier protein] => NAD+ + cis-octadec-11-enoyl-[acyl-carrier protein] (n-C18:1)  (cytosol)

27. 10-methyl-undecanoyl-ACPmalonyl-[acyl-carrier-protein] C-acyltransferase (decarboxylating)
   10-methyl-undecanoyl-ACP + H+ + Malonyl-[acyl-carrier protein] => 12-methyl-3-oxo-tridecanoyl-ACP + acyl carrier protein + CO2  (cytosol)
   Genes: g.3629.peg.782 and g.3629.peg.262

28. 12-methyl-3-oxo-tridecanoyl-ACPNADP+ oxidoreductase
   12-methyl-3-oxo-tridecanoyl-ACP + H+ + NADPH <=> 12-methyl-3-hydroxy-tridecanoyl-ACP + NADP+  (cytosol)
   Genes: g.3629.peg.738 or g.3629.peg.900

29. 3-oxoacyl-[acyl-carrier-protein] synthase (n-C12:1), EC 2.3.1.41
   cis-dec-3-enoyl-[acyl-carrier protein] (n-C10:1) + H+ + Malonyl-[acyl-carrier protein] => 3-oxo-cis-dodec-5-enoyl-[acyl-carrier protein] + acyl carrier protein + CO2  (cytosol)

30. 12-methyl-tridecanoyl-ACPmalonyl-[acyl-carrier-protein] C-acyltransferase (decarboxylating)
   12-methyl-tridecanoyl-ACP + H+ + Malonyl-[acyl-carrier protein] => 14-methyl-3-oxo-pentadecanoyl-ACP + acyl carrier protein + CO2  (cytosol)
   Genes: g.3629.peg.262 and g.3629.peg.782

31. 14-methyl-3-oxo-pentadecanoyl-ACPNADP+ oxidoreductase
   14-methyl-3-oxo-pentadecanoyl-ACP + H+ + NADPH <=> 14-methyl-3-hydroxy-pentadecanoyl-ACP + NADP+  (cytosol)
   Genes: g.3629.peg.738 or g.3629.peg.900

32. 2-methylpropionyl-ACPmalonyl-[acyl-carrier-protein] C-acyltransferase (decarboxylating)
   2-methylpropionyl-ACP,isobutyryl-ACP + H+ + Malonyl-[acyl-carrier protein] => 4-methyl-3-oxo-pentanoyl-ACP + acyl carrier protein + CO2  (cytosol)
   Genes: g.3629.peg.782 and g.3629.peg.262

33. 4-methyl-3-oxo-pentanoyl-ACPNADP+ oxidoreductase
   4-methyl-3-oxo-pentanoyl-ACP + H+ + NADPH <=> 4-methyl-3-hydroxy-pentanoyl-ACP + NADP+  (cytosol)
   Genes: g.3629.peg.738 or g.3629.peg.900

34. 3-methylbutanoyl-ACPmalonyl-[acyl-carrier-protein] C-acyltransferase (decarboxylating)
   3-methylbutanoyl-ACP,isovaleryl-ACP + H+ + Malonyl-[acyl-carrier protein] => 5-methyl-3-oxo-hexanoyl-ACP + acyl carrier protein + CO2  (cytosol)
   Genes: g.3629.peg.782 and g.3629.peg.262

35. 5-methyl-3-oxo-hexanoyl-ACPNADP+ oxidoreductase
   5-methyl-3-oxo-hexanoyl-ACP + H+ + NADPH <=> 5-methyl-3-hydroxy-hexanoyl-ACP + NADP+  (cytosol)
   Genes: g.3629.peg.900 or g.3629.peg.738

36. 5-methyl-3-hydroxy-hexanoyl-ACP hydro-lyase
   5-methyl-3-hydroxy-hexanoyl-ACP => 5-methyl-trans-hex-2-enoyl-ACP + H2O  (cytosol)
   Genes: unknown gene

37. 5-methyl-trans-hex-2-enoyl-ACPNAD+ oxidoreductase (A-specific)
   5-methyl-trans-hex-2-enoyl-ACP + H+ + NADH => 5-methyl-hexanoyl-ACP + NAD+  (cytosol)
   Genes: unknown gene

38. 5-methyl-hexanoyl-ACPmalonyl-[acyl-carrier-protein] C-acyltransferase (decarboxylating)
   5-methyl-hexanoyl-ACP + H+ + Malonyl-[acyl-carrier protein] => 7-methyl-3-oxo-octanoyl-ACP + acyl carrier protein + CO2  (cytosol)
   Genes: g.3629.peg.782 and g.3629.peg.262

39. 7-methyl-3-oxo-octanoyl-ACPNADP+ oxidoreductase
   7-methyl-3-oxo-octanoyl-ACP + H+ + NADPH <=> 7-methyl-3-hydroxy-octanoyl-ACP + NADP+  (cytosol)
   Genes: g.3629.peg.900 or g.3629.peg.738

40. 7-methyl-3-hydroxy-octanoyl-ACP hydro-lyase
   7-methyl-3-hydroxy-octanoyl-ACP => 7-methyl-trans-oct-2-enoyl-ACP + H2O  (cytosol)
   Genes: unknown gene

41. 7-methyl-trans-oct-2-enoyl-ACPNAD+ oxidoreductase (A-specific)
   7-methyl-trans-oct-2-enoyl-ACP + H+ + NADH => 7-methyl-octanoyl-ACP + NAD+  (cytosol)
   Genes: unknown gene

42. 7-methyl-octanoyl-ACPmalonyl-[acyl-carrier-protein] C-acyltransferase (decarboxylating)
   7-methyl-octanoyl-ACP + H+ + Malonyl-[acyl-carrier protein] => 9-methyl-3-oxo-decanoyl-ACP + acyl carrier protein + CO2  (cytosol)
   Genes: g.3629.peg.262 and g.3629.peg.782

43. 9-methyl-3-oxo-decanoyl-ACPNADP+ oxidoreductase
   9-methyl-3-oxo-decanoyl-ACP + H+ + NADPH <=> 9-methyl-3-hydroxy-decanoyl-ACP + NADP+  (cytosol)
   Genes: g.3629.peg.738 or g.3629.peg.900

44. 9-methyl-3-hydroxy-decanoyl-ACP hydro-lyase
   9-methyl-3-hydroxy-decanoyl-ACP => 9-methyl-trans-dec-2-enoyl-ACP + H2O  (cytosol)
   Genes: unknown gene

45. 9-methyl-trans-dec-2-enoyl-ACPNAD+ oxidoreductase (A-specific)
   9-methyl-trans-dec-2-enoyl-ACP + H+ + NADH => 9-methyl-decanoyl-ACP + NAD+  (cytosol)
   Genes: unknown gene

46. 9-methyl-decanoyl-ACPmalonyl-[acyl-carrier-protein] C-acyltransferase (decarboxylating)
   9-methyl-decanoyl-ACP + H+ + Malonyl-[acyl-carrier protein] => 11-methyl-3-oxo-dodecanoyl-ACP + acyl carrier protein + CO2  (cytosol)
   Genes: g.3629.peg.262 and g.3629.peg.782

47. 11-methyl-3-oxo-dodecanoyl-ACPNADP+ oxidoreductase
   11-methyl-3-oxo-dodecanoyl-ACP + H+ + NADPH <=> 11-methyl-3-hydroxy-dodecanoyl-ACP + NADP+  (cytosol)
   Genes: g.3629.peg.738 or g.3629.peg.900

48. 11-methyl-3-hydroxy-dodecanoyl-ACP hydro-lyase
   11-methyl-3-hydroxy-dodecanoyl-ACP => 11-methyl-trans-dodec-2-enoyl-ACP + H2O  (cytosol)
   Genes: unknown gene

49. 11-methyl-trans-dodec-2-enoyl-ACPNAD+ oxidoreductase (A-specific)
   11-methyl-trans-dodec-2-enoyl-ACP + H+ + NADH => 11-methyl-dodecanoyl-ACP + NAD+  (cytosol)
   Genes: unknown gene

50. 11-methyl-dodecanoyl-ACPmalonyl-[acyl-carrier-protein] C-acyltransferase (decarboxylating)
   11-methyl-dodecanoyl-ACP + H+ + Malonyl-[acyl-carrier protein] => 13-methyl-3-oxo-tetra-decanoyl-ACP + acyl carrier protein + CO2  (cytosol)
   Genes: g.3629.peg.262 and g.3629.peg.782

51. 13-methyl-3-oxo-tetra-decanoyl-ACPNADP+ oxidoreductase
   13-methyl-3-oxo-tetra-decanoyl-ACP + H+ + NADPH <=> 13-methyl-3-hydroxy-tetra-decanoyl-ACP + NADP+  (cytosol)
   Genes: g.3629.peg.738 or g.3629.peg.900

52. 13-methyl-3-hydroxy-tetra-decanoyl-ACP hydro-lyase
   13-methyl-3-hydroxy-tetra-decanoyl-ACP => 13-methyl-trans-tetra-dec-2-enoyl-ACP + H2O  (cytosol)
   Genes: unknown gene

53. 13-methyl-trans-tetra-dec-2-enoyl-ACPNAD+ oxidoreductase (A-specific)
   13-methyl-trans-tetra-dec-2-enoyl-ACP + H+ + NADH => 13-methyl-tetra-decanoyl-ACP + NAD+  (cytosol)
   Genes: unknown gene

54. 13-methyl-tetra-decanoyl-ACPmalonyl-[acyl-carrier-protein] C-acyltransferase (decarboxylating)
   13-methyl-tetra-decanoyl-ACP + H+ + Malonyl-[acyl-carrier protein] => 15-methyl-3-oxo-hexa-decanoyl-ACP + acyl carrier protein + CO2  (cytosol)
   Genes: g.3629.peg.782 and g.3629.peg.262

55. 15-methyl-3-oxo-hexa-decanoyl-ACPNADP+ oxidoreductase
   15-methyl-3-oxo-hexa-decanoyl-ACP + H+ + NADPH <=> 15-methyl-3-hydroxy-hexa-decanoyl-ACP + NADP+  (cytosol)
   Genes: g.3629.peg.900 or g.3629.peg.738

56. 15-methyl-3-hydroxy-hexa-decanoyl-ACP hydro-lyase
   15-methyl-3-hydroxy-hexa-decanoyl-ACP => 15-methyl-trans-hexa-dec-2-enoyl-ACP + H2O  (cytosol)
   Genes: unknown gene

57. 15-methyl-trans-hexa-dec-2-enoyl-ACPNAD+ oxidoreductase (A-specific)
   15-methyl-trans-hexa-dec-2-enoyl-ACP + H+ + NADH => 15-methyl-hexa-decanoyl-ACP + NAD+  (cytosol)
   Genes: unknown gene

58. 4-methyl-3-oxo-hexanoyl-ACPmalonyl-[acyl-carrier-protein] C-acyltransferase (decarboxylating)
   2-methylbutanoyl-ACP,2-methylbutyryl-ACP + H+ + Malonyl-[acyl-carrier protein] => 4-methyl-3-oxo-hexanoyl-ACP + acyl carrier protein + CO2  (cytosol)
   Genes: g.3629.peg.782 and g.3629.peg.262

59. 4-methyl-3-oxo-hexanoyl-ACPNADP+ oxidoreductase
   4-methyl-3-oxo-hexanoyl-ACP + H+ + NADPH <=> 4-methyl-3-hydroxy-hexanoyl-ACP + NADP+  (cytosol)
   Genes: g.3629.peg.900 or g.3629.peg.738

60. 4-methyl-3-hydroxy-hexanoyl-ACP hydro-lyase
   4-methyl-3-hydroxy-hexanoyl-ACP => 4-methyl-trans-hex-2-enoyl-ACP + H2O  (cytosol)
   Genes: unknown gene

61. 4-methyl-trans-hex-2-enoyl-ACPNAD+ oxidoreductase (A-specific)
   4-methyl-trans-hex-2-enoyl-ACP + H+ + NADH => 4-methyl-hexanoyl-ACP + NAD+  (cytosol)
   Genes: unknown gene

62. 4-methyl-hexanoyl-ACPmalonyl-[acyl-carrier-protein] C-acyltransferase (decarboxylating)
   4-methyl-hexanoyl-ACP + H+ + Malonyl-[acyl-carrier protein] => 6-methyl-3-oxo-octanoyl-ACP + acyl carrier protein + CO2  (cytosol)
   Genes: g.3629.peg.262 and g.3629.peg.782

63. 6-methyl-3-oxo-octanoyl-ACPNADP+ oxidoreductase
   6-methyl-3-oxo-octanoyl-ACP + H+ + NADPH <=> 6-methyl-3-hydroxy-octanoyl-ACP + NADP+  (cytosol)
   Genes: g.3629.peg.738 or g.3629.peg.900

64. 6-methyl-3-hydroxy-octanoyl-ACP hydro-lyase
   6-methyl-3-hydroxy-octanoyl-ACP => 6-methyl-trans-oct-2-enoyl-ACP + H2O  (cytosol)
   Genes: unknown gene

65. 6-methyl-trans-oct-2-enoyl-ACPNAD+ oxidoreductase (A-specific)
   6-methyl-trans-oct-2-enoyl-ACP + H+ + NADH => 6-methyl-octanoyl-ACP + NAD+  (cytosol)
   Genes: unknown gene

66. 6-methyl-octanoyl-ACPmalonyl-[acyl-carrier-protein] C-acyltransferase (decarboxylating)
   6-methyl-octanoyl-ACP + H+ + Malonyl-[acyl-carrier protein] => 8-methyl-3-oxo-decanoyl-ACP + acyl carrier protein + CO2  (cytosol)
   Genes: g.3629.peg.262 and g.3629.peg.782

67. 8-methyl-3-oxo-decanoyl-ACPNADP+ oxidoreductase
   8-methyl-3-oxo-decanoyl-ACP + H+ + NADPH <=> 8-methyl-3-hydroxy-decanoyl-ACP + NADP+  (cytosol)
   Genes: g.3629.peg.738 or g.3629.peg.900

68. 8-methyl-3-hydroxy-decanoyl-ACP hydro-lyase
   8-methyl-3-hydroxy-decanoyl-ACP => 8-methyl-trans-dec-2-enoyl-ACP + H2O  (cytosol)
   Genes: unknown gene

69. 8-methyl-trans-dec-2-enoyl-ACPNAD+ oxidoreductase (A-specific)
   8-methyl-trans-dec-2-enoyl-ACP + H+ + NADH => 8-methyl-decanoyl-ACP + NAD+  (cytosol)
   Genes: unknown gene

70. 8-methyl-decanoyl-ACPmalonyl-[acyl-carrier-protein] C-acyltransferase (decarboxylating)
   8-methyl-decanoyl-ACP + H+ + Malonyl-[acyl-carrier protein] => 10-methyl-3-oxo-dodecanoyl-ACP + acyl carrier protein + CO2  (cytosol)
   Genes: g.3629.peg.262 and g.3629.peg.782

71. 10-methyl-3-oxo-dodecanoyl-ACPNADP+ oxidoreductase
   10-methyl-3-oxo-dodecanoyl-ACP + H+ + NADPH <=> 10-methyl-3-hydroxy-dodecanoyl-ACP + NADP+  (cytosol)
   Genes: g.3629.peg.738 or g.3629.peg.900

72. 10-methyl-3-hydroxy-dodecanoyl-ACP hydro-lyase
   10-methyl-3-hydroxy-dodecanoyl-ACP => 10-methyl-trans-dodec-2-enoyl-ACP + H2O  (cytosol)
   Genes: unknown gene

73. 10-methyl-trans-dodec-2-enoyl-ACPNAD+ oxidoreductase (A-specific)
   10-methyl-trans-dodec-2-enoyl-ACP + H+ + NADH => 10-methyl-dodecanoyl-ACP + NAD+  (cytosol)
   Genes: unknown gene

74. 10-methyl-dodecanoyl-ACPmalonyl-[acyl-carrier-protein] C-acyltransferase (decarboxylating)
   10-methyl-dodecanoyl-ACP + H+ + Malonyl-[acyl-carrier protein] => 12-methyl-3-oxo-tetra-decanoyl-ACP + acyl carrier protein + CO2  (cytosol)
   Genes: g.3629.peg.782 and g.3629.peg.262

75. 12-methyl-3-oxo-tetra-decanoyl-ACPNADP+ oxidoreductase
   12-methyl-3-oxo-tetra-decanoyl-ACP + H+ + NADPH <=> 12-methyl-3-hydroxy-tetra-decanoyl-ACP + NADP+  (cytosol)
   Genes: g.3629.peg.900 or g.3629.peg.738

76. 12-methyl-3-hydroxy-tetra-decanoyl-ACP hydro-lyase
   12-methyl-3-hydroxy-tetra-decanoyl-ACP => 12-methyl-trans-tetra-dec-2-enoyl-ACP + H2O  (cytosol)
   Genes: unknown gene

77. 12-methyl-trans-tetra-dec-2-enoyl-ACPNAD+ oxidoreductase (A-specific)
   12-methyl-trans-tetra-dec-2-enoyl-ACP + H+ + NADH => 12-methyl-tetra-decanoyl-ACP + NAD+  (cytosol)
   Genes: unknown gene

78. 12-methyl-tetra-decanoyl-ACPmalonyl-[acyl-carrier-protein] C-acyltransferase (decarboxylating)
   12-methyl-tetra-decanoyl-ACP + H+ + Malonyl-[acyl-carrier protein] => 14-methyl-3-oxo-hexa-decanoyl-ACP + acyl carrier protein + CO2  (cytosol)
   Genes: g.3629.peg.782 and g.3629.peg.262

79. 14-methyl-3-oxo-hexa-decanoyl-ACPNADP+ oxidoreductase
   14-methyl-3-oxo-hexa-decanoyl-ACP + H+ + NADPH <=> 14-methyl-3-hydroxy-hexa-decanoyl-ACP + NADP+  (cytosol)
   Genes: g.3629.peg.900 or g.3629.peg.738

80. 14-methyl-3-hydroxy-hexa-decanoyl-ACP hydro-lyase
   14-methyl-3-hydroxy-hexa-decanoyl-ACP => 14-methyl-trans-hexa-dec-2-enoyl-ACP + H2O  (cytosol)
   Genes: unknown gene

81. 14-methyl-trans-hexa-dec-2-enoyl-ACPNAD+ oxidoreductase (A-specific)
   14-methyl-trans-hexa-dec-2-enoyl-ACP + H+ + NADH => 14-methyl-hexa-decanoyl-ACP + NAD+  (cytosol)
   Genes: unknown gene

82. 4-methyl-pentanoyl-ACPmalonyl-[acyl-carrier-protein] C-acyltransferase (decarboxylating)
   4-methyl-pentanoyl-ACP + H+ + Malonyl-[acyl-carrier protein] => 6-methyl-3-oxo-heptanoyl-ACP + acyl carrier protein + CO2  (cytosol)
   Genes: g.3629.peg.262 and g.3629.peg.782

83. 6-methyl-3-oxo-heptanoyl-ACPNADP+ oxidoreductase
   6-methyl-3-oxo-heptanoyl-ACP + H+ + NADPH <=> 6-methyl-3-hydroxy-heptanoyl-ACP + NADP+  (cytosol)
   Genes: g.3629.peg.738 or g.3629.peg.900

84. 6-methyl-heptanoyl-ACPmalonyl-[acyl-carrier-protein] C-acyltransferase (decarboxylating)
   6-methyl-heptanoyl-ACP + H+ + Malonyl-[acyl-carrier protein] => 8-methyl-3-oxo-nonanoyl-ACP + acyl carrier protein + CO2  (cytosol)
   Genes: g.3629.peg.782 and g.3629.peg.262

85. 8-methyl-3-oxo-nonanoyl-ACPNADP+ oxidoreductase
   8-methyl-3-oxo-nonanoyl-ACP + H+ + NADPH <=> 8-methyl-3-hydroxy-nonanoyl-ACP + NADP+  (cytosol)
   Genes: g.3629.peg.900 or g.3629.peg.738

86. 8-methyl-nonanoyl-ACPmalonyl-[acyl-carrier-protein] C-acyltransferase (decarboxylating)
   8-methyl-nonanoyl-ACP + H+ + Malonyl-[acyl-carrier protein] => 10-methyl-3-oxo-undecanoyl-ACP + acyl carrier protein + CO2  (cytosol)
   Genes: g.3629.peg.262 and g.3629.peg.782

87. 10-methyl-3-oxo-undecanoyl-ACPNADP+ oxidoreductase
   10-methyl-3-oxo-undecanoyl-ACP + H+ + NADPH <=> 10-methyl-3-hydroxy-undecanoyl-ACP + NADP+  (cytosol)
   Genes: g.3629.peg.738 or g.3629.peg.900

88. beta-ketoacyl-ACP synthase, EC 2.3.1.-, 2.3.1.179, 2.3.1.180
   Acetyl-ACP + H+ + Malonyl-[acyl-carrier protein] => acyl carrier protein + Acetoacetyl-ACP + CO2  (cytosol)
   Genes: g.3629.peg.782 and g.3629.peg.262

89. 3-oxoacyl-[acyl-carrier-protein] reductase (n-C4:0), EC 1.1.1.100
   Acetoacetyl-ACP + H+ + NADPH <=> (3R)-3-Hydroxyacyl-[acyl-carrier protein] + NADP+  (cytosol)
   Genes: g.3629.peg.738 or g.3629.peg.900

90. 3-hydroxyacyl-[acyl-carrier-protein] dehydratase (n-C4:0), EC 4.2.1.58
   (3R)-3-Hydroxyacyl-[acyl-carrier protein] => But-2-enoyl-[acyl-carrier protein] + H2O  (cytosol)

91. enoyl-[acyl-carrier-protein] reductase (NADH) (n-C4:0), EC 2.3.1.-
   But-2-enoyl-[acyl-carrier protein] + H+ + NADH => Butyryl-ACP (n-C4:0ACP) + NAD+  (cytosol)

92. 3-oxoacyl-[acyl-carrier-protein] synthase (n-C6:0), EC 2.3.1.86
   Butyryl-ACP (n-C4:0ACP) + H+ + Malonyl-[acyl-carrier protein] => 3-Oxohexanoyl-[acyl-carrier protein] + acyl carrier protein + CO2  (cytosol)
   Genes: g.3629.peg.262 and g.3629.peg.782

93. 3-oxoacyl-[acyl-carrier-protein] reductase (n-C6:0), EC 1.1.1.100, 2.3.1.-, 2.3.1.85
   3-Oxohexanoyl-[acyl-carrier protein] + H+ + NADPH <=> (R)-3-Hydroxyhexanoyl-[acyl-carrier protein] + NADP+  (cytosol)
   Genes: g.3629.peg.900 or g.3629.peg.738

94. 3-hydroxyacyl-[acyl-carrier-protein] dehydratase (n-C6:0), EC 2.3.1.-, 2.3.1.85, 2.3.1.86
   (R)-3-Hydroxyhexanoyl-[acyl-carrier protein] => H2O + trans-Hex-2-enoyl-[acyl-carrier protein]  (cytosol)

95. enoyl-[acyl-carrier-protein] reductase (NADH) (n-C6:0), EC 2.3.1.-
   H+ + NADH + trans-Hex-2-enoyl-[acyl-carrier protein] => Hexanoyl-ACP (n-C6:0ACP) + NAD+  (cytosol)

96. 3-oxoacyl-[acyl-carrier-protein] synthase (n-C8:0), EC 2.3.1.86
   H+ + Hexanoyl-ACP (n-C6:0ACP) + Malonyl-[acyl-carrier protein] => 3-Oxooctanoyl-[acyl-carrier protein] + acyl carrier protein + CO2  (cytosol)
   Genes: g.3629.peg.782 and g.3629.peg.262

97. 3-oxoacyl-[acyl-carrier-protein] reductase (n-C8:0), EC 1.1.1.100, 2.3.1.-, 2.3.1.85
   3-Oxooctanoyl-[acyl-carrier protein] + H+ + NADPH <=> (R)-3-Hydroxyoctanoyl-[acyl-carrier protein] + NADP+  (cytosol)
   Genes: g.3629.peg.900 or g.3629.peg.738

98. 3-hydroxyacyl-[acyl-carrier-protein] dehydratase (n-C8:0), EC 2.3.1.-, 2.3.1.85, 2.3.1.86
   (R)-3-Hydroxyoctanoyl-[acyl-carrier protein] => H2O + trans-Oct-2-enoyl-[acyl-carrier protein]  (cytosol)

99. enoyl-[acyl-carrier-protein] reductase (NADH) (n-C8:0), EC 2.3.1.-
   H+ + NADH + trans-Oct-2-enoyl-[acyl-carrier protein] => NAD+ + Octanoyl-ACP (n-C8:0ACP)  (cytosol)

100. 3-oxoacyl-[acyl-carrier-protein] synthase (n-C10:0), EC 2.3.1.86
   H+ + Malonyl-[acyl-carrier protein] + Octanoyl-ACP (n-C8:0ACP) => 3-Oxodecanoyl-[acyl-carrier protein] + acyl carrier protein + CO2  (cytosol)
   Genes: g.3629.peg.262 and g.3629.peg.782

101. 3-oxoacyl-[acyl-carrier-protein] reductase (n-C10:0), EC 1.1.1.100, 2.3.1.-, 2.3.1.85
   3-Oxodecanoyl-[acyl-carrier protein] + H+ + NADPH <=> (R)-3-Hydroxydecanoyl-[acyl-carrier protein] + NADP+  (cytosol)
   Genes: g.3629.peg.900 or g.3629.peg.738

102. 3-hydroxyacyl-[acyl-carrier-protein] dehydratase (n-C10:0), EC 2.3.1.-, 2.3.1.85, 2.3.1.86
   (R)-3-Hydroxydecanoyl-[acyl-carrier protein] => H2O + trans-Dec-2-enoyl-[acyl-carrier protein]  (cytosol)

103. enoyl-[acyl-carrier-protein] reductase (NADH) (n-C10:0), EC 2.3.1.-
   H+ + NADH + trans-Dec-2-enoyl-[acyl-carrier protein] => Decanoyl-ACP (n-C10:0ACP) + NAD+  (cytosol)

104. 3-oxoacyl-[acyl-carrier-protein] synthase (n-C12:0), EC 2.3.1.86
   Decanoyl-ACP (n-C10:0ACP) + H+ + Malonyl-[acyl-carrier protein] => 3-Oxododecanoyl-[acyl-carrier protein] + acyl carrier protein + CO2  (cytosol)
   Genes: g.3629.peg.782 and g.3629.peg.262

105. 3-oxoacyl-[acyl-carrier-protein] reductase (n-C12:0), EC 1.1.1.100, 2.3.1.-, 2.3.1.85
   3-Oxododecanoyl-[acyl-carrier protein] + H+ + NADPH <=> (R)-3-Hydroxydodecanoyl-[acyl-carrier protein] + NADP+  (cytosol)
   Genes: g.3629.peg.900 or g.3629.peg.738

106. 3-hydroxyacyl-[acyl-carrier-protein] dehydratase (n-C12:0), EC 2.3.1.-, 2.3.1.85, 2.3.1.86
   (R)-3-Hydroxydodecanoyl-[acyl-carrier protein] => H2O + trans-Dodec-2-enoyl-[acyl-carrier protein]  (cytosol)

107. enoyl-[acyl-carrier-protein] reductase (NADH) (n-C12:0), EC 2.3.1.-
   H+ + NADH + trans-Dodec-2-enoyl-[acyl-carrier protein] => Dodecanoyl-ACP (n-C12:0ACP) + NAD+  (cytosol)

Genes: g.3629.peg.900, g.3629.peg.738, g.3629.peg.262, g.3629.peg.782